Pelethenecus_faecipullorum_corn_gapFilled_adapted (ParkinsonLab/Chicken_microbiome): pyrimidine deoxyribonucleotides de novo biosynthesis I
Organism: an organism or community that the file does not name
17 reactions and 39 genes.

reaction | equation | compartment | EC | gene rule | PMID
rxn00062_c0: ATP phosphohydrolase (protein-secreting) | H2O + ATP => ADP + Phosphate + H+ | cytosol | 7.6.2.2, 3.6.3.44 | (k141_101_50572_52320 or k141_101_48759_50537 or k141_112_9228_9956 or k141_112_31780_32664 or k141_123_79908_79102 or k141_123_4975_3458 or k141_31_5101_6846 or k141_31_7142_8734 or k141_63_14611_13472 or k141_67_14231_15952 or k141_67_16269_17735 or k141_77_40844_39489 or k141_80_1868_1068 or k141_83_12511_14031 or k141_83_5122_6624 or k141_90_47149_45611 or k141_91_8467_9375 or k141_92_34738_36363 or k141_92_61644_63347) and (k141_112_19315_20415 or k141_118_32860_31802 or k141_68_8855_7719 or k141_82_36574_37323 or k141_90_10750_9671 or k141_96_14768_15859) and (k141_119_23817_25367 or k141_120_1495_2943 or k141_92_63397_65094 or k141_92_36461_38221 or k141_96_28499_30262 or k141_96_30267_31988) and k141_120_3081_4670 and k141_83_19099_21900 and (k141_91_31678_32964 or k141_96_22557_24038) and k141_96_24924_26300 | -
rxn00107_c0: ATP:2'-deoxy-5-hydroxymethylcytidine-5'-diphosphate phosphotransferase | ATP + 2'-Deoxy-5-hydroxymethylcytidine-5'-diphosphate <=> ADP + 2'-Deoxy-5-hydroxymethylcytidine-5'-triphosphate | cytosol | 2.7.4.6 | k141_79_4309_3668 | -
rxn00117_c0: ATP:UDP phosphotransferase | ATP + UDP <=> ADP + UTP | cytosol | 2.7.4.6 | k141_79_4309_3668 | -
rxn00237_c0: ATP:GDP phosphotransferase | ATP + GDP <=> ADP + GTP | cytosol | 2.7.4.6 | k141_79_4309_3668 | -
rxn00238_c0: ATP:nucleoside-diphosphate phosphotransferase | ATP + NDP <=> ADP + NTP | cytosol | 2.7.4.6 | k141_79_4309_3668 | -
rxn00409_c0: ATP:CDP phosphotransferase | ATP + CDP <=> ADP + CTP | cytosol | 2.7.4.6 | k141_79_4309_3668 | -
rxn00515_c0: ATP:IDP phosphotransferase | ATP + IDP <=> ADP + ITP | cytosol | 2.7.4.6 | k141_79_4309_3668 | -
rxn00839_c0: ATP:dADP phosphotransferase | ATP + dADP <=> ADP + dATP | cytosol | 2.7.4.6 | k141_79_4309_3668 | -
rxn01353_c0: ATP:dGDP phosphotransferase | ATP + dGDP <=> ADP + dGTP | cytosol | 2.7.4.6 | k141_79_4309_3668 | -
rxn01517_c0: ATP:dUMP phosphotransferase | ATP + H+ + dUMP <=> ADP + dUDP | cytosol | 2.7.4.12, 2.7.4.13, 2.7.4.9 | k141_92_15347_15925 | -
rxn01678_c0: ATP:dUDP phosphotransferase | ATP + dUDP <=> ADP + dUTP | cytosol | 2.7.4.6 | k141_79_4309_3668 | -
rxn01520_c0: 5,10-Methylenetetrahydrofolate:dUMP C-methyltransferase | 5-10-Methylenetetrahydrofolate + dUMP => dTMP + Dihydrofolate | cytosol | 2.1.1.45 | k141_122_189_1052 | -
rxn01513_c0: ATP:dTMP phosphotransferase | ATP + H+ + dTMP <=> ADP + dTDP | cytosol | 2.7.4.12, 2.7.4.13, 2.7.4.9 | k141_92_15347_15925 | -
rxn01512_c0: ATP:dTDP phosphotransferase | ATP + dTDP <=> ADP + TTP | cytosol | 2.7.4.6 | k141_79_4309_3668 | -
rxn11007_c0: TMDSf | 5-10-Methylenetetrahydrofolate + dUMP + FMNH2 <=> H+ + FMN + Tetrahydrofolate + dTMP | cytosol | 2.1.1.45 | k141_122_189_1052 | -
rxn01673_c0: ATP:dCDP phosphotransferase | ATP + dCDP <=> ADP + dCTP | cytosol | 2.7.4.6 | k141_79_4309_3668 | -
rxn02517_c0: ATP:dIDP phosphotransferase | ATP + dIDP <=> ADP + dITP | cytosol | 2.7.4.6 | k141_79_4309_3668 | -